# Selenocompound metabolism - Escherichia coli O18:K1 PMV-1 (ExPEC)
KEGG pathway ecoi00450
Organism: Escherichia coli O18:K1 PMV-1 (ExPEC) (Prokaryotes > Bacteria > Enterobacteria > Escherichia)
Derived from the reference map by orthology, which does not show that the pathway is active here.
Class: Metabolism > Metabolism of other amino acids

Reactions
L-Selenocysteine => L-Alanine + Hydrogen selenide. L-Selenocysteine + Reduced acceptor <=> Hydrogen selenide + L-Alanine + Acceptor (R03599, EC 4.4.1.16). Catalysed by cysteine desulfurase / selenocysteine lyase: sufS (ECOPMV1_01777).
Hydrogen selenide => Selenophosphoric acid. ATP + Hydrogen selenide + H2O <=> AMP + Selenophosphoric acid + Orthophosphate (R03595, EC 2.7.9.3). Catalysed by selenide, water dikinase: selD (ECOPMV1_01861).
L-Seryl-tRNA(Sec) + Selenophosphoric acid => L-Selenocysteinyl-tRNA(Sec). L-Seryl-tRNA(Sec) + Selenophosphoric acid <=> L-Selenocysteinyl-tRNA(Sec) + Orthophosphate (R08219, EC 2.9.1.1). Catalysed by L-seryl-tRNA(Ser) seleniumtransferase: selA (ECOPMV1_03927).
Selenate => Adenylyl selenate. ATP + Selenate <=> Diphosphate + Adenylyl selenate (R04929, EC 2.7.7.4). Catalysed by sulfate adenylyltransferase subunit 1: cysN (ECOPMV1_03011); sulfate adenylyltransferase subunit 2: cysD (ECOPMV1_03012).
L-Selenocysteine => L-Selenocystathionine. O-Phosphorylhomoserine + L-Selenocysteine <=> L-Selenocystathionine + Orthophosphate (R04944, EC 2.5.1.48). Catalysed by cystathionine gamma-synthase: metB (ECOPMV1_04338).
L-Selenocystathionine => Selenohomocysteine. L-Selenocystathionine + H2O <=> Selenohomocysteine + Ammonia + Pyruvate (R04941, EC 4.4.1.13). Catalysed by cysteine-S-conjugate beta-lyase: metC (ECOPMV1_03310); cysteine-S-conjugate beta-lyase: patB (ECOPMV1_01057), malY_1 (ECOPMV1_01717), malY_3 (ECOPMV1_03101).
Selenohomocysteine => L-Selenomethionine. Selenohomocysteine + 5-Methyltetrahydropteroyltri-L-glutamate <=> L-Selenomethionine + Tetrahydropteroyltri-L-glutamate (R09365, EC 2.1.1.13, 2.1.1.14). Catalysed by 5-methyltetrahydrofolate--homocysteine methyltransferase: metH (ECOPMV1_04390); 5-methyltetrahydropteroyltriglutamate--homocysteine methyltransferase: metE (ECOPMV1_04167).
L-Selenomethionine => Selenomethionyl-tRNA(Met). ATP + L-Selenomethionine + tRNA(Met) <=> AMP + Diphosphate + Selenomethionyl-tRNA(Met) (R04773, EC 6.1.1.10). Catalysed by methionyl-tRNA synthetase: metG (ECOPMV1_02274).
L-Selenocysteine => L-Selenocystathionine. O-Succinyl-L-homoserine + L-Selenocysteine <=> L-Selenocystathionine + Succinate (R04946, EC 2.5.1.48). Catalysed by cystathionine gamma-synthase: metB.
Selenate => Selenite. Selenite + H2O + Ferricytochrome c <=> Selenate + Ferrocytochrome c (R07229, EC 1.97.1.9). Catalysed by Tat-targeted selenate reductase subunit YnfE: dmsA_2 (ECOPMV1_01682); Tat-targeted selenate reductase subunit YnfF: dmsA_3 (ECOPMV1_01683); putative selenate reductase: gltD_2 (ECOPMV1_03150); putative selenate reductase molybdopterin-binding subunit: hcrA_2 (ECOPMV1_03153); putative selenate reductase FAD-binding subunit: ECOPMV1_03152.
Selenite => Hydrogen selenide. Hydrogen selenide + 3 NADP+ + 3 H2O <=> Selenite + 3 NADPH + 5 H+ (R03596, EC 1.8.1.9). Catalysed by thioredoxin reductase (NADPH): trxB (ECOPMV1_00927).
Methylselenic acid => Methaneselenol. 2 NADPH + 2 H+ + Methylselenic acid <=> 2 NADP+ + 2 H2O + Methaneselenol (R09372, EC 1.8.1.9). Catalysed by thioredoxin reductase (NADPH): trxB.
